One subsystem of TBepi3207_SEED_model (joshamilton/Hamilton_acI_2017), a genome-scale metabolic model of an organism or community that the file does not name: 6 reactions and 2 genes.
The model file names no subsystems; reactions are grouped by the subsystem or pathway that their identifiers have in BiGG, VMH, KEGG or MetaCyc, so a group may be only a fragment of its pathway.

1. (S)-3-Hydroxytetradecanoyl-CoA hydro-lyase, EC 4.2.1.74
   (S)-3-Hydroxytetradecanoyl-CoA <=> H2O + (2E)-Tetradecenoyl-CoA  (cytosol_0)
   Genes: TBepi3207_CDS_2009 or TBepi3207_CDS_1975

2. (S)-Hydroxydecanoyl-CoA hydro-lyase, EC 4.2.1.74
   (S)-Hydroxydecanoyl-CoA <=> H2O + (2E)-Decenoyl-CoA  (cytosol_0)
   Genes: TBepi3207_CDS_2009 or TBepi3207_CDS_1975

3. (S)-3-Hydroxydodecanoyl-CoA hydro-lyase, EC 4.2.1.74
   (S)-3-Hydroxydodecanoyl-CoA <=> (2E)-Dodecenoyl-CoA + H2O  (cytosol_0)
   Genes: TBepi3207_CDS_2009 or TBepi3207_CDS_1975

4. (S)-Hydroxyhexanoyl-CoA hydro-lyase, EC 4.2.1.74
   (S)-Hydroxyhexanoyl-CoA <=> H2O + (2E)-Hexenoyl-CoA  (cytosol_0)
   Genes: TBepi3207_CDS_2009 or TBepi3207_CDS_1975

5. (S)-3-Hydroxyhexadecanoyl-CoA hydro-lyase, EC 4.2.1.74
   (S)-3-Hydroxyhexadecanoyl-CoA <=> (2E)-Hexadecenoyl-CoA + H2O  (cytosol_0)
   Genes: TBepi3207_CDS_2009 or TBepi3207_CDS_1975

6. (S)-Hydroxyoctanoyl-CoA hydro-lyase, EC 4.2.1.74
   (S)-Hydroxyoctanoyl-CoA <=> H2O + (2E)-Octenoyl-CoA  (cytosol_0)
   Genes: TBepi3207_CDS_2009 or TBepi3207_CDS_1975

Genes: TBepi3207_CDS_2009, TBepi3207_CDS_1975

Subsystem: Fatty acid elongation